Vitamin B6 metabolism in Arthrobacter luteolus
Subsystem of 98672.5 (emmamglass/ProbioticsAndWomensHealth), a genome-scale metabolic model of Arthrobacter luteolus. It holds 12 reactions and 9 genes.
The model file names no subsystems; reactions are grouped by the subsystem or pathway that their identifiers have in BiGG, VMH, KEGG or MetaCyc, so a group may be only a fragment of its pathway.
Gene identifiers with a prefix, such as psni:NIBR502771_06690, appear to be sequence matches in KEGG and can belong to other species.

1. PYRIDOXINE-4-DEHYDROGENASE-RXN, EC 1.1.1.65
   Pyridoxol + NADP <-> Pyridoxal + NADPH + H+  (cytosol)
   Genes: psni:NIBR502771_06690 or bur:Bcep18194_B2855 or rru:Rru_A1059

2. Rxnbwi-11.D, EC 2.7.1.35
   ATP + Pyridoxal <-> ADP + Pyridoxal phosphate + H+  (cytosol)
   Genes: rsk:RSKD131_0231 or acry:AC20117_09835

3. O-Phospho-4-hydroxy-L-threonine:2-oxoglutarate aminotransferase, EC 2.6.1.52
   4-(Phosphonooxy)-threonine + 2-Oxoglutarate <-> 2-Oxo-3-hydroxy-4-phosphobutanoate + L-Glutamate  (cytosol)
   Genes: aru:ASPU41_09455

4. Pyridoxine:oxygen oxidoreductase (deaminating), EC 1.1.3.12, 1.4.3.5
   O2 + Pyridoxol -> H2O2 + Pyridoxal  (cytosol)
   Genes: ach:Achl_1505

5. Pyridoxamine:oxygen oxidoreductase (deaminating), EC 1.4.3.5
   PM + H2O + O2 -> NH3 + H2O2 + Pyridoxal  (cytosol)
   Genes: ach:Achl_1505

6. 2.7.1.35 (Plastidal), EC 2.7.1.-
   ATP + Pyridoxol <-> ADP + H+ + Pyridoxine phosphate  (cytosol)
   Genes: rsk:RSKD131_0231 or acry:AC20117_09835

7. 1.4.3.5 (Plastidal)
   Pyridoxine phosphate + O2 -> Pyridoxal phosphate + H2O2  (cytosol)
   Genes: ach:Achl_1505

8. 2.7.1.35 (Plastidal)
   ATP + PM <-> ADP + H+ + Pyridoxamine phosphate  (cytosol)
   Genes: rsk:RSKD131_0231 or acry:AC20117_09835

9. 1.4.3.5 (Plastidal)
   Pyridoxamine phosphate + H2O + O2 -> NH3 + Pyridoxal phosphate + H2O2  (cytosol)
   Genes: ach:Achl_1505

10. NAD-dependent threonine 4-phosphate dehydrogenase, EC 1.1.1.262
   NAD + 4-(Phosphonooxy)-threonine <-> 2-Amino-3-oxo-4-phosphonooxybutyrate + NADH + H+  (cytosol)
   Genes: rhj:HZY79_12550

11. rxn05116
   H+ + 2-Amino-3-oxo-4-phosphonooxybutyrate -> 3-Amino-2-oxopropyl phosphate + CO2  (cytosol)
   Genes: rhj:HZY79_12550

12. O-Phospho-4-hydroxy-L-threonine phospho-lyase (adding water), EC 4.2.3.1
   H2O + 4-(Phosphonooxy)-threonine -> 4-Hydroxy-L-threonine + Phosphate  (cytosol)
   Genes: gar:AOZ07_06565

Genes: psni:NIBR502771_06690, bur:Bcep18194_B2855, rru:Rru_A1059, aru:ASPU41_09455, ach:Achl_1505, rsk:RSKD131_0231, acry:AC20117_09835, rhj:HZY79_12550, gar:AOZ07_06565